Cardiolipin Biosynthesis CL(10:0/18:2(9Z,11Z)/18:2(9Z,11Z)/a-25:0) (SMP0178753)

Organism: Homo sapiens
Category: Metabolic

Description:
Cardiolipin (CL) is an important component of the inner mitochondrial membrane where it constitutes about 20% of the total lipid composition. It is essential for the optimal function of numerous enzymes that are involved in mitochondrial energy metabolism (Wikipedia). Cardiolipin biosynthesis occurs mainly in the mitochondria, but there also exists an alternative synthesis route for CDP-diacylglycerol that takes place in the endoplasmic reticulum. This second route may supplement this pathway. All membrane-localized enzymes are coloured dark green in the image. First, dihydroxyacetone phosphate (or glycerone phosphate) from glycolysis is used by the cytosolic enzyme glycerol-3-phosphate dehydrogenase [NAD(+)] to synthesize sn-glycerol 3-phosphate. Second, the mitochondrial outer membrane enzyme glycerol-3-phosphate acyltransferase esterifies an acyl-group to the sn-1 position of sn-glycerol 3-phosphate to form 1-acyl-sn-glycerol 3-phosphate (lysophosphatidic acid or LPA). Third, the enzyme 1-acyl-sn-glycerol-3-phosphate acyltransferase converts LPA into phosphatidic acid (PA or 1,2-diacyl-sn-glycerol 3-phosphate) by esterifying an acyl-group to the sn-2 position of the glycerol backbone. PA is then transferred to the inner mitochondrial membrane to continue cardiolipin synthesis. Fourth, magnesium-dependent phosphatidate cytidylyltransferase catalyzes the conversion of PA into CDP-diacylglycerol. Fifth, CDP-diacylglycerol--glycerol-3-phosphate 3-phosphatidyltransferase synthesizes phosphatidylglycerophosphate (PGP). Sixth, phosphatidylglycerophosphatase and protein-tyrosine phosphatase dephosphorylates PGP to form phosphatidylglycerol (PG). Last, cardiolipin synthase catalyzes the synthesis of cardiolipin by transferring a phosphatidyl group from a second CDP-diacylglycerol to PG. It requires a divalent metal cation cofactor.

Reactions among these elements:
1. Dihydroxyacetone phosphate + NADH => Glycerol 3-phosphate + NAD; enzyme: Glycerol-3-phosphate dehydrogenase [NAD(+)], cytoplasmic (GPD1)
2. Decanoyl-CoA + Glycerol 3-phosphate => Coenzyme A + LysoPA(10:0/0:0); enzyme: Glycerol-3-phosphate acyltransferase (GPAM), glycerol-3-phosphate acyltransferase

Proteins:
Glycerol-3-phosphate dehydrogenase [NAD(+)], cytoplasmic (GPD1, P21695); 1-Acyl-sn-glycerol-3-phosphate acyltransferase epsilon (AGPAT5, Q9NUQ2); Phosphatidate cytidylyltransferase 2 (CDS2, O95674); CDP-diacylglycerol--glycerol-3-phosphate 3-phosphatidyltransferase, mitochondrial (PGS1, Q32NB8); Phosphatidylglycerophosphatase and protein-tyrosine phosphatase 1 (PTPMT1, Q8WUK0); Cardiolipin synthase (CRLS1, Q9UJA2); Glycerol-3-phosphate acyltransferase

Genes in the diagram:
GPAM

Metabolites:
(9Z,11Z)-Octadecadienoyl-CoA; CDP-DG(18:2(9Z,11Z)/a-25:0); Coenzyme A; Cytidine monophosphate; Cytidine triphosphate; Decanoyl-CoA; Dihydroxyacetone phosphate; Glycerol 3-phosphate; Hydrogen Ion; LysoPA(10:0/0:0); NAD; NADH; PG(16:0/16:0); Phosphate; Pyrophosphate; Water

References:
PMID 16678169, PMID 21173190, PMID 22409430, PMID 16460752, PMID 24549054, PMID 7772607, PMID 14702039, PMID 17974005